Biosynthesis of vancomycin group antibiotics in an organism or community that the file does not name
Subsystem of Model Exported from COBRA Toolbox (davinsaviro/21soilGEMs), a genome-scale metabolic model of an organism or community that the file does not name. It holds 5 reactions and 6 genes.

1. dTDPglucose 4,6-hydro-lyase (R06513)
   dTDP-glucose ⇌ H2O + dTDP-4-oxo-6-deoxy-D-glucose  (cytoplasm)
   Genes: Cau_ji_chr_4486
   Note: Included by getKEGGModelForOrganism (using HMMs)

2. malonyl-CoA:malonyl-CoA malonyltransferase (3,5-dihydroxyphenylacetyl-CoA-forming) (R06625)
   4 Malonyl-CoA ⇌ H2O + 3 CoA + 4 CO2 + 3,5-Dihydroxyphenylacetyl-CoA  (cytoplasm)
   Genes: Cau_ji_chr_4637
   Note: Included by getKEGGModelForOrganism (using HMMs)

3. dTDP-3-amino-2,3,6-trideoxy-4-keto-D-glucose:2-oxoglutarate aminotransferase (R06631)
   L-Glutamate + dTDP-3,4-dioxo-2,6-dideoxy-D-glucose ⇌ 2-Oxoglutarate + dTDP-3-amino-2,3,6-trideoxy-4-keto-D-glucose  (cytoplasm)
   Genes: Cau_ji_chr_4471
   Note: Included by getKEGGModelForOrganism (using HMMs)

4. 4-hydroxyphenylpyruvate:oxygen oxidoreductase (decarboxylating) (R06632)
   Oxygen + 3-(4-Hydroxyphenyl)pyruvate ⇌ CO2 + (S)-4-Hydroxymandelate  (cytoplasm)
   Genes: Cau_ji_chr_1098
   Note: Included by getKEGGModelForOrganism (using HMMs)

5. (S)-4-hydroxymandelate:oxygen 1-oxidoreductase (R06633)
   Oxygen + (S)-4-Hydroxymandelate ⇌ Hydrogen peroxide + 4-Hydroxyphenylglyoxylate  (cytoplasm)
   Genes: Cau_ji_chr_1174 or Cau_ji_chr_2659
   Note: Included by getKEGGModelForOrganism (using HMMs)